Path2Models BMID000000140621: Biosynthesis of siderophore group nonribosomal peptides
Organism: Azorhizobium caulinodans (strain ATCC 43989 / DSM 5975 / ORS 571)
4 reactions and 5 genes.
The model assigns no subsystems; reactions are grouped by the KEGG pathway of their KEGG reaction, so a group may be only a fragment of its pathway. Arrows are two-way because the pipeline did not curate directions.

reaction | equation | compartment | EC | gene rule | PMID
MNXR1542_i: 2,3-dihydro-2,3-dihydroxybenzoate:NAD+ oxidoreductase | H(+) + NADH(2-) + 2,3-dihydroxybenzoate <=> 2,3-dihydroxy-2,3-dihydrobenzoate + NAD(+) | intracellular | 1.3.1.28 | - | -
MNXR3071_i: Isochorismate pyruvate-hydrolase | H2O + isochorismate(2-) <=> 2,3-dihydroxy-2,3-dihydrobenzoate + pyruvate | intracellular | 3.3.2.1 | MetaCyc_GJF3_209_MONOMER or MetaCyc_GJF3_2144_MONOMER or MetaCyc_GJF3_2523_MONOMER or MetaCyc_GJF3_3945_MONOMER | -
MNXR9228_i: isochorismate pyruvate-lyase (salicylate-forming) | pyruvate + salicylate <=> isochorismate(2-) | intracellular | 4.2.99.21 | AZC_2845 | -
MNXR3070_i: chorismate hydroxymutase | chorismate(2-) <=> isochorismate(2-) | intracellular | 5.4.4.2, 5.4.99.6 | - | -

Genes: AZC_2845, MetaCyc_GJF3_209_MONOMER, MetaCyc_GJF3_2144_MONOMER, MetaCyc_GJF3_2523_MONOMER, MetaCyc_GJF3_3945_MONOMER